Pathway: Pentose phosphate pathway - Bacillus thuringiensis HD1011
KEGG pathway btw00030
Organism: Bacillus thuringiensis HD1011 (Prokaryotes > Bacteria > Bacilli > Bacillus)
Derived from the reference map by orthology, which does not show that the pathway is active here.
Class: Metabolism > Carbohydrate metabolism

Pentose phosphate pathway (Pentose phosphate cycle) (module M00004, complete in this genome)
Step 1: beta-D-Glucose 6-phosphate => D-Glucono-1,5-lactone 6-phosphate. beta-D-Glucose 6-phosphate + NADP+ <=> D-Glucono-1,5-lactone 6-phosphate + NADPH + H+ (R02736, EC 1.1.1.363, 1.1.1.49). Catalysed by glucose-6-phosphate 1-dehydrogenase: zwf (BF38_4546). Alternatively: beta-D-Glucose 6-phosphate + NAD+ <=> D-Glucono-1,5-lactone 6-phosphate + NADH + H+ (R10907, EC 1.1.1.363). Catalysed by glucose-6-phosphate 1-dehydrogenase: zwf.
Step 2: D-Glucono-1,5-lactone 6-phosphate => 6-Phospho-D-gluconate. D-Glucono-1,5-lactone 6-phosphate + H2O <=> 6-Phospho-D-gluconate (R02035, EC 3.1.1.31). Catalysed by 6-phosphogluconolactonase: BF38_4540.
Step 3: 6-Phospho-D-gluconate => D-Ribulose 5-phosphate. 6-Phospho-D-gluconate + NADP+ <=> D-Ribulose 5-phosphate + CO2 + NADPH + H+ (R01528, EC 1.1.1.44). Catalysed by 6-phosphogluconate dehydrogenase: gnd (BF38_1413), gnd (BF38_4544). Alternatively: 6-Phospho-D-gluconate + NAD+ <=> D-Ribulose 5-phosphate + CO2 + NADH + H+ (R10221, EC 1.1.1.343). Catalysed by 6-phosphogluconate dehydrogenase: gnd.
Step 4: D-Ribulose 5-phosphate <=> D-Xylulose 5-phosphate (R01529, EC 5.1.3.1). Catalysed by ribulose-phosphate 3-epimerase: rpe (BF38_5029).
Step 5: From the product of step 3: D-Ribulose 5-phosphate <=> D-Ribose 5-phosphate. D-Ribose 5-phosphate <=> D-Ribulose 5-phosphate (R01056, EC 5.3.1.6). Catalysed by ribose 5-phosphate isomerase A: rpiA (BF38_3962); ribose 5-phosphate isomerase B: rpiB (BF38_1045).
Step 6: D-Ribose 5-phosphate + D-Xylulose 5-phosphate <=> Sedoheptulose 7-phosphate + D-Glyceraldehyde 3-phosphate. Sedoheptulose 7-phosphate + D-Glyceraldehyde 3-phosphate <=> D-Ribose 5-phosphate + D-Xylulose 5-phosphate (R01641, EC 2.2.1.1). Catalysed by transketolase: tkt (BF38_4545), tkt (BF38_4857).
Step 7: Sedoheptulose 7-phosphate + D-Glyceraldehyde 3-phosphate <=> D-Erythrose 4-phosphate + D-Fructose 6-phosphate (R08575, EC 2.2.1.2). Catalysed by transaldolase: fsa (BF38_1917), fsa (BF38_4543).
Step 8: D-Erythrose 4-phosphate + D-Xylulose 5-phosphate <=> D-Fructose 6-phosphate + D-Glyceraldehyde 3-phosphate. D-Fructose 6-phosphate + D-Glyceraldehyde 3-phosphate <=> D-Erythrose 4-phosphate + D-Xylulose 5-phosphate (R01067, EC 2.2.1.1). Catalysed by transketolase: tkt.
Step 9: D-Fructose 6-phosphate <=> alpha-D-Glucose 6-phosphate. alpha-D-Glucose 6-phosphate <=> D-Fructose 6-phosphate (R13199, EC 5.3.1.9). Catalysed by glucose-6-phosphate isomerase: pgi (BF38_657).
Step 10: alpha-D-Glucose 6-phosphate <=> beta-D-Glucose 6-phosphate (R02739, EC 5.3.1.9). Catalysed by glucose-6-phosphate isomerase: pgi.

Formaldehyde assimilation, ribulose monophosphate pathway (module M00345, partly present)
Step 1: D-Ribulose 5-phosphate + Formaldehyde <=> D-arabino-Hex-3-ulose 6-phosphate. Reaction R05338. No gene is listed for this step.
Step 2: D-arabino-Hex-3-ulose 6-phosphate <=> D-Fructose 6-phosphate. Reaction R05339. No gene is listed for this step.
Step 3: D-Fructose 6-phosphate => D-Fructose 1,6-bisphosphate. ATP + D-Fructose 6-phosphate <=> ADP + D-Fructose 1,6-bisphosphate (R00756, EC 2.7.1.11). Catalysed by 6-phosphofructokinase 1: pfkA (BF38_355).
Step 4: D-Fructose 1,6-bisphosphate <=> D-Glyceraldehyde 3-phosphate. D-Fructose 1,6-bisphosphate <=> Glycerone phosphate + D-Glyceraldehyde 3-phosphate (R01068, EC 4.1.2.13). Catalysed by fructose-bisphosphate aldolase, class II: fba (BF38_1062), BF38_3702.

Further reactions
D-Ribose 5-phosphate <=> 5-Phospho-alpha-D-ribose 1-diphosphate. ATP + D-Ribose 5-phosphate <=> AMP + 5-Phospho-alpha-D-ribose 1-diphosphate (R01049, EC 2.7.6.1). Catalysed by ribose-phosphate pyrophosphokinase: prs (BF38_1269).
2-Dehydro-3-deoxy-D-gluconate => 2-Dehydro-3-deoxy-6-phospho-D-gluconate. ATP + 2-Dehydro-3-deoxy-D-gluconate <=> ADP + 2-Dehydro-3-deoxy-6-phospho-D-gluconate (R01541, EC 2.7.1.45). Catalysed by 2-dehydro-3-deoxygluconokinase: BF38_598.
D-Glyceraldehyde 3-phosphate => 3-Phospho-D-glycerate. D-Glyceraldehyde 3-phosphate + NADP+ + H2O <=> 3-Phospho-D-glycerate + NADPH + H+ (R01058, EC 1.2.1.9). Catalysed by glyceraldehyde-3-phosphate dehydrogenase (NADP+): gapN (BF38_2104).
D-Fructose 1,6-bisphosphate => D-Fructose 6-phosphate. D-Fructose 1,6-bisphosphate + H2O <=> D-Fructose 6-phosphate + Orthophosphate (R00762, EC 3.1.3.11). Catalysed by fructose-1,6-bisphosphatase II: glpX (BF38_1060), glpX (BF38_717).
alpha-D-Glucose 6-phosphate <=> beta-D-Fructose 6-phosphate (R02740, EC 5.3.1.9). Catalysed by glucose-6-phosphate isomerase: pgi.
D-Gluconic acid => 6-Phospho-D-gluconate. ATP + D-Gluconic acid <=> ADP + 6-Phospho-D-gluconate (R01737, EC 2.7.1.12). Catalysed by gluconokinase: gntK (BF38_1411), gntK (BF38_4541).
D-Gluconic acid <=> 2-Keto-D-gluconic acid. D-Gluconic acid + NADP+ <=> 2-Keto-D-gluconic acid + NADPH + H+ (R01739, EC 1.1.1.215). Catalysed by glyoxylate/hydroxypyruvate/2-ketogluconate reductase: BF38_662.
D-Ribose <=> D-Ribose 5-phosphate. ATP + D-Ribose <=> ADP + D-Ribose 5-phosphate (R01051, EC 2.7.1.15). Catalysed by ribokinase: rbsK (BF38_1912).
alpha-D-Ribose 1-phosphate <=> D-Ribose 5-phosphate (R01057, EC 5.4.2.2, 5.4.2.7). Catalysed by phosphoglucomutase: pgcA (BF38_679); phosphopentomutase: deoB (BF38_5261).
beta-D-Glucose <=> D-Glucono-1,5-lactone. beta-D-Glucose + NAD+ <=> D-Glucono-1,5-lactone + NADH + H+ (R01520, EC 1.1.1.47). Catalysed by glucose 1-dehydrogenase: gdhB (BF38_478).
beta-D-Glucose <=> D-Glucono-1,5-lactone. beta-D-Glucose + NADP+ <=> D-Glucono-1,5-lactone + NADPH + H+ (R01521, EC 1.1.1.47). Catalysed by glucose 1-dehydrogenase: gdhB.
2-Deoxy-D-ribose 1-phosphate <=> 2-Deoxy-D-ribose 5-phosphate (R02749, EC 5.4.2.7). Catalysed by phosphopentomutase: deoB.
2-Deoxy-D-ribose 5-phosphate <=> D-Glyceraldehyde 3-phosphate. 2-Deoxy-D-ribose 5-phosphate <=> D-Glyceraldehyde 3-phosphate + Acetaldehyde (R01066, EC 4.1.2.4). Catalysed by deoxyribose-phosphate aldolase: deoC (BF38_3113).
Deoxyribose <=> 2-Deoxy-D-ribose 5-phosphate. 2-Deoxy-D-ribose 5-phosphate + ADP <=> Deoxyribose + ATP (R02750, EC 2.7.1.15). Catalysed by ribokinase: rbsK.

Modules complete in this genome
Pentose phosphate pathway (Pentose phosphate cycle) (M00004)
PRPP biosynthesis, ribose-5P => PRPP (M00005)
Pentose phosphate pathway, oxidative phase, glucose-6P => ribulose-5P (M00006)
Pentose phosphate pathway, non-oxidative phase, fructose-6P => ribose-5P (M00007)
